One subsystem of 46506.2062 (emmamglass/PATHGENN), a genome-scale metabolic model of Bacteroides stercoris: 3 reactions and 1 gene.
The model file names no subsystems; reactions are grouped by the subsystem or pathway that their identifiers have in BiGG, VMH, KEGG or MetaCyc, so a group may be only a fragment of its pathway.

reaction | equation | compartment | EC | gene rule | PMID
(-)-Limonene,NADPH:oxygen oxidoreductase (6-hydroxylating) | Limonene + NADPH + O2 + H+ => (-)-trans-Carveol + H2O + NADP | cytosol | 1.14.13.48 | ag:AAC25032 | -
Carveol Dehydrogenase | NADP + (-)-trans-Carveol <=> Carvol + NADPH + H+ | cytosol | 1.1.1.243 | ag:AAC25032 | -
(-)-Limonene,NADPH:oxygen oxidoreductase (7-hydroxylating) | NADPH + O2 + H+ + Limonene => Perillyl alcohol + H2O + NADP | cytosol | 1.14.13.49 | ag:AAC25032 | -

Subsystem: Monoterpenoid biosynthesis